Pathway: Aminoacyl-tRNA biosynthesis - Endosymbiont of Acanthamoeba sp. UWC8
KEGG pathway eaa00970
Organism: Endosymbiont of Acanthamoeba sp. UWC8 (Prokaryotes > Bacteria > Alphaproteobacteria > unclassified Holosporaceae)
The steps and any description are KEGG's general ones. This genome's genes are matched to them by orthology.
Class: Genetic Information Processing > Translation

Reactions
L-Tyrosine => L-Tyrosyl-tRNA(Tyr). ATP + L-Tyrosine + tRNA(Tyr) <=> AMP + Diphosphate + L-Tyrosyl-tRNA(Tyr) (R02918, EC 6.1.1.1). Catalysed by tyrosyl-tRNA synthetase: I862_07250.
L-Alanine => L-Alanyl-tRNA. ATP + L-Alanine + tRNA(Ala) <=> AMP + Diphosphate + L-Alanyl-tRNA (R03038, EC 6.1.1.7). Catalysed by alanyl-tRNA synthetase: alaS (I862_00820).
L-Arginine => L-Arginyl-tRNA(Arg). ATP + L-Arginine + tRNA(Arg) <=> AMP + Diphosphate + L-Arginyl-tRNA(Arg) (R03646, EC 6.1.1.19). Catalysed by arginyl-tRNA synthetase: argS (I862_05690).
L-Asparaginyl-tRNA(Asn) => L-Aspartyl-tRNA(Asn). L-Asparaginyl-tRNA(Asn) + L-Glutamate + Orthophosphate + ADP <=> L-Aspartyl-tRNA(Asn) + L-Glutamine + ATP + H2O (R04212, EC 6.3.5.6). Catalysed by aspartyl-tRNA(Asn)/glutamyl-tRNA(Gln) amidotransferase subunit A: I862_06960; aspartyl-tRNA(Asn)/glutamyl-tRNA(Gln) amidotransferase subunit B: I862_06790; aspartyl-tRNA(Asn)/glutamyl-tRNA(Gln) amidotransferase subunit C: I862_01315.
L-Cysteine => L-Cysteinyl-tRNA(Cys). ATP + L-Cysteine + tRNA(Cys) <=> AMP + Diphosphate + L-Cysteinyl-tRNA(Cys) (R03650, EC 6.1.1.16). Catalysed by cysteinyl-tRNA synthetase: cysS (I862_07055).
Glutaminyl-tRNA => L-Glutamyl-tRNA(Gln). Glutaminyl-tRNA + L-Glutamate + Orthophosphate + ADP <=> L-Glutamyl-tRNA(Gln) + L-Glutamine + ATP + H2O (R03905, EC 6.3.5.7). Catalysed by aspartyl-tRNA(Asn)/glutamyl-tRNA(Gln) amidotransferase subunit A: I862_06960; aspartyl-tRNA(Asn)/glutamyl-tRNA(Gln) amidotransferase subunit B: I862_06790; aspartyl-tRNA(Asn)/glutamyl-tRNA(Gln) amidotransferase subunit C: I862_01315.
Glycine => Glycyl-tRNA(Gly). ATP + Glycine + tRNA(Gly) <=> AMP + Diphosphate + Glycyl-tRNA(Gly) (R03654, EC 6.1.1.14). Catalysed by glycyl-tRNA synthetase alpha chain: glyQ (I862_03655); glycyl-tRNA synthetase beta chain: glyS (I862_07150).
L-Histidine => L-Histidyl-tRNA(His). ATP + L-Histidine + tRNA(His) <=> AMP + Diphosphate + L-Histidyl-tRNA(His) (R03655, EC 6.1.1.21). Catalysed by histidyl-tRNA synthetase: hisS (I862_01830).
L-Isoleucine => L-Isoleucyl-tRNA(Ile). ATP + L-Isoleucine + tRNA(Ile) <=> AMP + Diphosphate + L-Isoleucyl-tRNA(Ile) (R03656, EC 6.1.1.5). Catalysed by isoleucyl-tRNA synthetase: ileS (I862_04980).
L-Leucine => L-Leucyl-tRNA. ATP + L-Leucine + tRNA(Leu) <=> AMP + Diphosphate + L-Leucyl-tRNA (R03657, EC 6.1.1.4). Catalysed by leucyl-tRNA synthetase: leuS (I862_03890).
L-Lysine => L-Lysyl-tRNA. ATP + L-Lysine + tRNA(Lys) <=> AMP + Diphosphate + L-Lysyl-tRNA (R03658, EC 6.1.1.6). Catalysed by lysyl-tRNA synthetase, class I: lysK (I862_05660).
L-Methionine => L-Methionyl-tRNA. ATP + L-Methionine + tRNA(Met) <=> AMP + Diphosphate + L-Methionyl-tRNA (R03659, EC 6.1.1.10). Catalysed by methionyl-tRNA synthetase: I862_03365.
L-Methionyl-tRNA + 10-Formyltetrahydrofolate <=> Tetrahydrofolate + N-Formylmethionyl-tRNA (R03940, EC 2.1.2.9). Catalysed by methionyl-tRNA formyltransferase: fmt (I862_07005).
L-Phenylalanine => L-Phenylalanyl-tRNA(Phe). ATP + L-Phenylalanine + tRNA(Phe) <=> AMP + Diphosphate + L-Phenylalanyl-tRNA(Phe) (R03660, EC 6.1.1.20). Catalysed by phenylalanyl-tRNA synthetase alpha chain: pheS (I862_03830); phenylalanyl-tRNA synthetase beta chain: pheT (I862_06905).
L-Proline => L-Prolyl-tRNA(Pro). ATP + L-Proline + tRNA(Pro) <=> AMP + Diphosphate + L-Prolyl-tRNA(Pro) (R03661, EC 6.1.1.15). Catalysed by prolyl-tRNA synthetase: I862_05750.
L-Serine => L-Seryl-tRNA(Ser). ATP + L-Serine + tRNA(Ser) <=> AMP + Diphosphate + L-Seryl-tRNA(Ser) (R03662, EC 6.1.1.11). Catalysed by seryl-tRNA synthetase: I862_01615.
L-Threonine => L-Threonyl-tRNA(Thr). ATP + L-Threonine + tRNA(Thr) <=> AMP + Diphosphate + L-Threonyl-tRNA(Thr) (R03663, EC 6.1.1.3). Catalysed by threonyl-tRNA synthetase: I862_07205.
L-Tryptophan => L-Tryptophanyl-tRNA(Trp). ATP + L-Tryptophan + tRNA(Trp) <=> AMP + Diphosphate + L-Tryptophanyl-tRNA(Trp) (R03664, EC 6.1.1.2). Catalysed by tryptophanyl-tRNA synthetase: I862_06045.
L-Valine => L-Valyl-tRNA(Val). ATP + L-Valine + tRNA(Val) <=> AMP + Diphosphate + L-Valyl-tRNA(Val) (R03665, EC 6.1.1.9). Catalysed by valyl-tRNA synthetase: valS (I862_04855).
L-Aspartate => L-Aspartyl-tRNA(Asp). tRNA(Asp) + L-Aspartate + ATP <=> L-Aspartyl-tRNA(Asp) + Diphosphate + AMP (R05577, EC 6.1.1.12). Catalysed by aspartyl-tRNA synthetase: aspS (I862_05345).
L-Glutamate => L-Glutamyl-tRNA(Glu). tRNA(Glu) + L-Glutamate + ATP <=> L-Glutamyl-tRNA(Glu) + Diphosphate + AMP (R05578, EC 6.1.1.17). Catalysed by glutamyl-tRNA synthetase: I862_01545, gltX (I862_01780).
L-Serine => L-Seryl-tRNA(Sec). ATP + L-Serine + tRNA(Sec) <=> AMP + Diphosphate + L-Seryl-tRNA(Sec) (R08218, EC 6.1.1.11). Catalysed by seryl-tRNA synthetase: I862_01615.

Other genes on the map
I862_t07659: tRNA-Ala [K14218]
I862_t07709: tRNA-Ala [K14218]
I862_t07671: tRNA-Arg [K14219]
I862_t07677: tRNA-Arg [K14219]
I862_t07703: tRNA-Arg [K14219]
I862_t07725: tRNA-Arg [K14219]
I862_t07667: tRNA-Asn [K14220]
I862_t07721: tRNA-Asp [K14221]
I862_t07683: tRNA-Cys [K14222]
I862_t07691: tRNA-Gln [K14223]
I862_t07697: tRNA-Glu [K14224]
I862_t07661: tRNA-Gly [K14225]
I862_t07687: tRNA-Gly [K14225]
I862_t07711: tRNA-His [K14226]
I862_t07707: tRNA-Ile [K14227]
I862_t07657: tRNA-Leu [K14228]
I862_t07673: tRNA-Leu [K14228]
I862_t07679: tRNA-Leu [K14228]
I862_t07705: tRNA-Leu [K14228]
I862_t07715: tRNA-Leu [K14228]
I862_t07665: tRNA-Lys [K14229]
I862_t07675: tRNA-Met [K14230]
I862_t07681: tRNA-Met [K14230]
I862_t07699: tRNA-Met [K14230]
I862_t07695: tRNA-Phe [K14231]
I862_t07693: tRNA-Pro [K14232]
I862_t07713: tRNA-Ser [K14233]
I862_t07723: tRNA-Ser [K14233]
I862_t07727: tRNA-Ser [K14233]
I862_t07663: tRNA-Thr [K14234]
I862_t07701: tRNA-Thr [K14234]
I862_t07717: tRNA-Thr [K14234]
I862_t07685: tRNA-Trp [K14235]
I862_t07689: tRNA-Tyr [K14236]
I862_t07669: tRNA-Val [K14237]
I862_t07719: tRNA-Val [K14237]
